Pathway: Metabolic pathways - Nonlabens sp. MIC269 (part 6 of 6)
KEGG pathway nom01100
Organism: Nonlabens sp. MIC269 (Prokaryotes > Bacteria > Bacteroidota > Nonlabens)
Genes are placed on KEGG's reference pathway by orthology. The organism may not use every step.

Further reactions
* Links Enzyme N6-(lipoyl)lysine + 4-Methyl-2-oxopentanoate and [Dihydrolipoyllysine-residue (2-methylpropanoyl)transferase] S-(3-methylbutanoyl)dihydrolipoyllysine. 4-Methyl-2-oxopentanoate + Enzyme N6-(lipoyl)lysine <=> [Dihydrolipoyllysine-residue (2-methylpropanoyl)transferase] S-(3-methylbutanoyl)dihydrolipoyllysine + CO2 (R01702, EC 1.2.4.4). Catalysed by 2-oxoisovalerate dehydrogenase E1 component: AAT17_01025, AAT17_10560.
* L-Alanine <=> Pyruvate. L-Alanine + NAD+ + H2O <=> Pyruvate + Ammonia + NADH + H+ (R00396, EC 1.4.1.1). Catalysed by alanine dehydrogenase: AAT17_00065, AAT17_12955.
* L-Alanine <=> D-Alanine (R00401, EC 5.1.1.1). Catalysed by alanine racemase: AAT17_07185.
* 4-Guanidinobutanamide <=> 4-Guanidinobutanoate. 4-Guanidinobutanamide + H2O <=> 4-Guanidinobutanoate + Ammonia (R03180, EC 3.5.1.4). Catalysed by amidase: AAT17_10455.
* Indole <=> L-Tryptophan. L-Serine + Indole <=> L-Tryptophan + H2O (R00674, EC 4.2.1.20). Catalysed by tryptophan synthase alpha chain: AAT17_04300; tryptophan synthase beta chain: AAT17_04295.
* Pyridoxal phosphate <=> Pyridoxamine phosphate. Pyridoxamine phosphate + H2O + Oxygen <=> Pyridoxal phosphate + Ammonia + Hydrogen peroxide (R00277, EC 1.4.3.5). Catalysed by pyridoxamine 5'-phosphate oxidase: AAT17_03525, AAT17_11030, AAT17_12650.
* Thiamine <=> 5-(2-Hydroxyethyl)-4-methylthiazole + 4-Amino-5-hydroxymethyl-2-methylpyrimidine. Thiamine + H2O <=> 4-Amino-5-hydroxymethyl-2-methylpyrimidine + 5-(2-Hydroxyethyl)-4-methylthiazole + H+ (R02133, EC 3.5.99.2). Catalysed by thiaminase (transcriptional activator TenA): AAT17_11270.
* 4-Amino-5-aminomethyl-2-methylpyrimidine <=> 4-Amino-5-hydroxymethyl-2-methylpyrimidine. 4-Amino-5-aminomethyl-2-methylpyrimidine + H2O <=> 4-Amino-5-hydroxymethyl-2-methylpyrimidine + Ammonia (R09993, EC 3.5.99.2). Catalysed by thiaminase (transcriptional activator TenA): AAT17_11270.
* Thymidine <=> dTMP. ATP + Thymidine <=> ADP + dTMP (R01567, EC 2.7.1.21). Catalysed by thymidine kinase: AAT17_07190.
* dTTP <=> dTMP. dTTP + H2O <=> dTMP + Diphosphate (R11323, EC 3.6.1.-). Catalysed by nucleoside triphosphate pyrophosphatase: AAT17_02070.
* Thymidine <=> dTMP. dTMP + H2O <=> Thymidine + Orthophosphate (R01569, EC 3.1.3.5). Catalysed by 5'-nucleotidase: AAT17_11755; 5'/3'-nucleotidase: AAT17_09385.
* 7,8-Diaminononanoate <=> 8-Amino-7-(carboxyamino)nonanoate. 7,8-Diaminononanoate + CO2 <=> 8-Amino-7-(carboxyamino)nonanoate (R12933, EC 6.3.3.3). Catalysed by dethiobiotin synthetase: AAT17_07150.
* 3-Hydroxypimeloyl-CoA <=> 3-Oxopimeloyl-CoA. 3-Hydroxypimeloyl-CoA + NAD+ <=> 3-Oxopimeloyl-CoA + NADH + H+ (R05305, EC 1.1.1.35). Catalysed by 3-hydroxyacyl-CoA dehydrogenase: AAT17_02550.
* 3-Oxopimeloyl-CoA <=> Glutaryl-CoA. 3-Oxopimeloyl-CoA + CoA <=> Glutaryl-CoA + Acetyl-CoA (R05586, EC 2.3.1.16). Catalysed by acetyl-CoA acyltransferase: AAT17_02555.
* Biotin <=> Biotinyl-5'-AMP. ATP + Biotin <=> Diphosphate + Biotinyl-5'-AMP (R01074, EC 6.3.4.15). Catalysed by BirA family transcriptional regulator, biotin operon repressor / biotin---[acetyl-CoA-carboxylase] ligase: AAT17_04155.
* Biotinyl-5'-AMP <=> Holo-[carboxylase]. Biotinyl-5'-AMP + Apo-[carboxylase] <=> AMP + Holo-[carboxylase] (R05145, EC 6.3.4.15). Catalysed by BirA family transcriptional regulator, biotin operon repressor / biotin---[acetyl-CoA-carboxylase] ligase: AAT17_04155.
* HCO3- <=> CO2. HCO3- + H+ <=> CO2 + H2O (R10092, EC 4.2.1.1). Catalysed by carbonic anhydrase: AAT17_03450.
* Starch <=> Dextrin. Starch <=> Dextrin + Maltose (R02112, EC 3.2.1.1, 3.2.1.133). Catalysed by alpha-amylase: AAT17_11200; cyclomaltodextrinase / maltogenic alpha-amylase / neopullulanase: AAT17_09335.
* Cyclomaltodextrin <=> Maltodextrin. Cyclomaltodextrin + H2O <=> Maltodextrin (R03122, EC 3.2.1.54). Catalysed by cyclomaltodextrinase / maltogenic alpha-amylase / neopullulanase: AAT17_09335.
* Maltodextrin <=> Maltose. Maltodextrin + H2O <=> Maltose (R11262, EC 3.2.1.1, 3.2.1.133). Catalysed by alpha-amylase: AAT17_11200; cyclomaltodextrinase / maltogenic alpha-amylase / neopullulanase: AAT17_09335.
* Maltose <=> D-Glucose. Maltose + Orthophosphate <=> D-Glucose + beta-D-Glucose 1-phosphate (R01555, EC 2.4.1.8). Catalysed by maltose phosphorylase: AAT17_09325.
* Tetrahydrobiopterin <=> 4a-Hydroxytetrahydrobiopterin. L-Phenylalanine + Tetrahydrobiopterin + Oxygen <=> L-Tyrosine + 4a-Hydroxytetrahydrobiopterin (R07211, EC 1.14.16.1). Catalysed by phenylalanine-4-hydroxylase: AAT17_04675.
* 4a-Hydroxytetrahydrobiopterin <=> Dihydrobiopterin. 4a-Hydroxytetrahydrobiopterin <=> Dihydrobiopterin + H2O (R04734, EC 4.2.1.96). Catalysed by 4a-hydroxytetrahydrobiopterin dehydratase: AAT17_01680.
* Tetrahydrobiopterin <=> 7,8-Dihydrobiopterin. Tetrahydrobiopterin + NADP+ <=> 7,8-Dihydrobiopterin + NADPH + H+ (R11765, EC 1.5.1.3). Catalysed by dihydrofolate reductase: AAT17_06395.
* N-Acylsphingosine <=> Glucosylceramide. Glucosylceramide + H2O <=> D-Glucose + N-Acylsphingosine (R01498, EC 3.2.1.45). Catalysed by glucosylceramidase: AAT17_12105.
* Propanoate <=> Propanoyl-CoA. ATP + Propanoate + CoA <=> AMP + Diphosphate + Propanoyl-CoA (R00925, EC 6.2.1.1). Catalysed by acetyl-CoA synthetase: AAT17_04335.
* D-Tagatose 6-phosphate <=> D-Tagatose 1,6-bisphosphate. D-Tagatose 6-phosphate + ATP <=> D-Tagatose 1,6-bisphosphate + ADP (R03236, EC 2.7.1.11). Catalysed by 6-phosphofructokinase 1: AAT17_11150.
* D-Tagatose 6-phosphate <=> D-Tagatose 1,6-bisphosphate. CTP + D-Tagatose 6-phosphate <=> CDP + D-Tagatose 1,6-bisphosphate (R03237, EC 2.7.1.11). Catalysed by 6-phosphofructokinase 1: AAT17_11150.
* D-Tagatose 6-phosphate <=> D-Tagatose 1,6-bisphosphate. UTP + D-Tagatose 6-phosphate <=> UDP + D-Tagatose 1,6-bisphosphate (R03238, EC 2.7.1.11). Catalysed by 6-phosphofructokinase 1: AAT17_11150.
* D-Tagatose 6-phosphate <=> D-Tagatose 1,6-bisphosphate. ITP + D-Tagatose 6-phosphate <=> IDP + D-Tagatose 1,6-bisphosphate (R03239, EC 2.7.1.11). Catalysed by 6-phosphofructokinase 1: AAT17_11150.
* 4-Aminobutyraldehyde <=> 4-Aminobutanoate. 4-Aminobutyraldehyde + NADP+ + H2O <=> 4-Aminobutanoate + NADPH + H+ (R01986, EC 1.2.1.3). Catalysed by aldehyde dehydrogenase (NAD+): AAT17_00485, AAT17_04780.
* 4-Aminobutyraldehyde <=> 4-Aminobutanoate. 4-Aminobutyraldehyde + NAD+ + H2O <=> 4-Aminobutanoate + NADH + H+ (R02549, EC 1.2.1.3). Catalysed by aldehyde dehydrogenase (NAD+): AAT17_00485, AAT17_04780.
* Putrescine <=> N-Acetylputrescine. Acetyl-CoA + Putrescine <=> CoA + N-Acetylputrescine (R01154, EC 2.3.1.57). Catalysed by diamine N-acetyltransferase: AAT17_00200.
* N1-(3-Aminopropyl)agmatine <=> Spermidine. N1-(3-Aminopropyl)agmatine + H2O <=> Spermidine + Urea (R10347, EC 3.5.3.24). Catalysed by N1-aminopropylagmatine ureohydrolase: AAT17_04635.
* 5-Hydroxy-N-formylkynurenine <=> 5-Hydroxykynurenine. 5-Hydroxy-N-formylkynurenine + H2O <=> 5-Hydroxykynurenine + Formate (R04911, EC 3.5.1.9). Catalysed by arylformamidase: AAT17_08145.
* L-Glutamate 5-semialdehyde <=> L-Glutamate. L-Glutamate 5-semialdehyde + NAD+ + H2O <=> L-Glutamate + NADH + H+ (R00245, EC 1.2.1.88). Catalysed by 1-pyrroline-5-carboxylate dehydrogenase: AAT17_05245.
* 3'-Phosphoadenylyl sulfate <=> Adenylyl sulfate. 3'-Phosphoadenylyl sulfate + H2O <=> Adenylyl sulfate + Orthophosphate (R00508, EC 3.1.3.7). Catalysed by bifunctional oligoribonuclease and PAP phosphatase NrnA: AAT17_02090.
* sn-Glycerol 3-phosphate <=> Glycerone phosphate. sn-Glycerol 3-phosphate + NAD+ <=> Glycerone phosphate + NADH + H+ (R00842, EC 1.1.1.94). Catalysed by glycerol-3-phosphate dehydrogenase (NAD(P)+): AAT17_07900.
* sn-Glycerol 3-phosphate <=> Glycerone phosphate. sn-Glycerol 3-phosphate + NADP+ <=> Glycerone phosphate + NADPH + H+ (R00844, EC 1.1.1.94). Catalysed by glycerol-3-phosphate dehydrogenase (NAD(P)+): AAT17_07900.
* 1,2-Diacyl-sn-glycerol <=> Phosphatidate. ATP + 1,2-Diacyl-sn-glycerol <=> ADP + Phosphatidate (R02240, EC 2.7.1.107). Catalysed by diacylglycerol kinase (ATP): AAT17_01790.
* N-Acetyl-D-glucosamine 6-phosphate <=> N-Acetylmuramic acid 6-phosphate. (R)-Lactate + N-Acetyl-D-glucosamine 6-phosphate <=> N-Acetylmuramic acid 6-phosphate + H2O (R08555, EC 4.2.1.126). Catalysed by N-acetylmuramic acid 6-phosphate etherase: AAT17_01815.
* Globotriaosylceramide <=> Globoside. H2O + Globoside <=> N-Acetyl-D-galactosamine + Globotriaosylceramide (R05963, EC 3.2.1.52). Catalysed by hexosaminidase: AAT17_11740.
* GM3 <=> GM2. GM2 + H2O <=> GM3 + N-Acetyl-D-galactosamine (R06004, EC 3.2.1.52). Catalysed by hexosaminidase: AAT17_11740.
* Cardiolipin <=> Phosphatidylglycerol. 2 Phosphatidylglycerol <=> Cardiolipin + Glycerol (R07390, EC 2.7.8.-). Catalysed by cardiolipin synthase A/B: AAT17_12725.
* D-Glucose 6-phosphate <=> D-Fructose 6-phosphate (R00771, EC 5.3.1.9). Catalysed by glucose-6-phosphate isomerase: pgi.
* Lactosylceramide sulfate <=> Gangliotriaosylceramide-II3 sulfate. Gangliotriaosylceramide-II3 sulfate + H2O <=> Lactosylceramide sulfate + N-Acetyl-D-galactosamine (R12963, EC 3.2.1.52). Catalysed by hexosaminidase: AAT17_11740.
* Cys-Gly <=> Glycine + L-Cysteine. Cys-Gly + H2O <=> L-Cysteine + Glycine (R00899, EC 3.4.11.2, 3.4.13.-). Catalysed by aminopeptidase N: AAT17_10970; dipeptidase D: AAT17_01625.
* R-S-Cysteinylglycine <=> S-Substituted L-cysteine. R-S-Cysteinylglycine + H2O <=> S-Substituted L-cysteine + Glycine (R04951, EC 3.4.11.2, 3.4.13.-). Catalysed by aminopeptidase N: AAT17_10970; dipeptidase D: AAT17_01625.
* Glutathione disulfide <=> Glutathione. 2 Glutathione + NADP+ <=> Glutathione disulfide + NADPH + H+ (R00115, EC 1.8.1.7). Catalysed by glutathione reductase (NADPH): AAT17_05970.
* Nitroalkane <=> Nitrite. Ethylnitronate + Oxygen + Reduced FMN <=> Acetaldehyde + Nitrite + FMN + H2O (R00025, EC 1.13.12.16). Catalysed by nitronate monooxygenase: AAT17_11010.
* L-Asparagine <=> L-Aspartate. L-Asparagine + H2O <=> L-Aspartate + Ammonia (R00485, EC 3.5.1.1). Catalysed by L-asparaginase: AAT17_05715; L-asparaginase / beta-aspartyl-peptidase: AAT17_08005.
* Nitrile <=> Ammonia. Nitrile + 2 H2O <=> Carboxylate + Ammonia (R00540, EC 3.5.5.1). Catalysed by nitrilase: AAT17_09100.
* L-Asparagine <=> L-Aspartate. ATP + L-Aspartate + L-Glutamine + H2O <=> AMP + Diphosphate + L-Asparagine + L-Glutamate (R00578, EC 6.3.5.4). Catalysed by asparagine synthase (glutamine-hydrolysing): asnB (AAT17_04260).
* ITP <=> IMP. ITP + H2O <=> IMP + Diphosphate (R00720, EC 3.6.1.66). Catalysed by XTP/dITP diphosphohydrolase: AAT17_12330.
* ITP <=> IDP. ATP + IDP <=> ADP + ITP (R00722, EC 2.7.4.6). Catalysed by nucleoside-diphosphate kinase: AAT17_02085.
* Ethanol <=> Acetaldehyde. Ethanol + NADP+ <=> Acetaldehyde + NADPH + H+ (R00746, EC 1.1.1.2). Catalysed by alcohol dehydrogenase (NADP+): AAT17_10255; alcohol dehydrogenase (NADP+): AAT17_00745.
* Dolichyl phosphate D-mannose <=> GDP-mannose + Dolichyl phosphate. GDP-mannose + Dolichyl phosphate <=> GDP + Dolichyl phosphate D-mannose (R01009, EC 2.4.1.83). Catalysed by dolichol-phosphate mannosyltransferase: AAT17_06075.
* ADP-ribose <=> D-Ribose 5-phosphate. ADP-ribose + H2O <=> AMP + D-Ribose 5-phosphate (R01054, EC 3.6.1.13, 3.6.1.-). Catalysed by ADP-ribose diphosphatase: AAT17_03500.
* O-Acetyl-L-homoserine <=> L-Homocysteine. O-Acetyl-L-homoserine + Hydrogen sulfide <=> L-Homocysteine + Acetate (R01287, EC 2.5.1.49). Catalysed by O-acetylhomoserine (thiol)-lyase: AAT17_05395.
* 2-Oxosuccinamate <=> Oxaloacetate. 2-Oxosuccinamate + H2O <=> Oxaloacetate + Ammonia (R00348, EC 3.5.1.3). Catalysed by omega-amidase: AAT17_07700.
* Acyl-[acyl-carrier protein] <=> trans-2,3-Dehydroacyl-[acyl-carrier protein]. Acyl-[acyl-carrier protein] + NADP+ <=> trans-2,3-Dehydroacyl-[acyl-carrier protein] + NADPH + H+ (R01404, EC 1.3.1.10, 1.3.1.104). Catalysed by enoyl-[acyl-carrier protein] reductase I: AAT17_11800; enoyl-[acyl-carrier protein] reductase III: AAT17_01000.
* Cob(I)alamin <=> Cobamide coenzyme. ATP + Cob(I)alamin <=> Triphosphate + Cobamide coenzyme (R01492, EC 2.5.1.17). Catalysed by cob(I)alamin adenosyltransferase: AAT17_03415.
* Deoxycytidine <=> dCMP. dCMP + H2O <=> Deoxycytidine + Orthophosphate (R01664, EC 3.1.3.5). Catalysed by 5'-nucleotidase: AAT17_11755; 5'/3'-nucleotidase: AAT17_09385.
* Deoxycytidine <=> dCMP. ATP + Deoxycytidine <=> ADP + dCMP (R01666, EC 2.7.1.74). Catalysed by deoxyadenosine/deoxycytidine kinase: AAT17_08080.
* Pyridoxal <=> Pyridoxamine. Pyridoxamine + H2O + Oxygen <=> Pyridoxal + Ammonia + Hydrogen peroxide (R01710, EC 1.4.3.5). Catalysed by pyridoxamine 5'-phosphate oxidase: AAT17_03525, AAT17_11030, AAT17_12650.
* Pyridoxal <=> Pyridoxine. Pyridoxine + Oxygen <=> Pyridoxal + Hydrogen peroxide (R01711, EC 1.4.3.5). Catalysed by pyridoxamine 5'-phosphate oxidase: AAT17_03525, AAT17_11030, AAT17_12650.
* O-Acetyl-L-homoserine <=> L-Homocysteine. O-Acetyl-L-homoserine + Thiosulfate + Thioredoxin + H+ <=> L-Homocysteine + Sulfite + Thioredoxin disulfide + Acetate (R02026). Catalysed by O-acetylhomoserine (thiol)-lyase: AAT17_05395.
* Imidazole-4-acetaldehyde <=> Imidazole-4-acetate. Imidazole-4-acetaldehyde + NAD+ + H2O <=> Imidazole-4-acetate + NADH + H+ (R04065, EC 1.2.1.3). Catalysed by aldehyde dehydrogenase (NAD+): AAT17_00485, AAT17_04780.
* Nicotinamide-beta-riboside <=> Nicotinamide. Nicotinamide-beta-riboside + Orthophosphate <=> Nicotinamide + alpha-D-Ribose 1-phosphate (R02294, EC 2.4.2.1). Catalysed by purine-nucleoside phosphorylase: AAT17_08980.
* Nicotinamide-beta-riboside <=> Nicotinamide D-ribonucleotide. Nicotinamide D-ribonucleotide + H2O <=> Nicotinamide-beta-riboside + Orthophosphate (R02323, EC 3.1.3.5). Catalysed by 5'-nucleotidase: AAT17_11755; 5'/3'-nucleotidase: AAT17_09385.
* Nicotinamide D-ribonucleotide <=> NAD+. ATP + Nicotinamide D-ribonucleotide <=> Diphosphate + NAD+ (R00137, EC 2.7.7.18). Catalysed by nicotinate-nucleotide adenylyltransferase: AAT17_07745.
* Deoxycytidine <=> Deoxyuridine. Deoxycytidine + H2O <=> Deoxyuridine + Ammonia (R02485, EC 3.5.4.5). Catalysed by cytidine deaminase: AAT17_09250.
* Deoxyuridine <=> dUMP. ATP + Deoxyuridine <=> ADP + dUMP (R02099, EC 2.7.1.21). Catalysed by thymidine kinase: AAT17_07190.
* Deoxyuridine <=> dUMP. dUMP + H2O <=> Deoxyuridine + Orthophosphate (R02102, EC 3.1.3.5). Catalysed by 5'-nucleotidase: AAT17_11755; 5'/3'-nucleotidase: AAT17_09385.
* Deoxyuridine <=> Uracil. Deoxyuridine + Orthophosphate <=> Uracil + 2-Deoxy-D-ribose 1-phosphate (R02484, EC 2.4.2.3, 2.4.2.1). Catalysed by uridine phosphorylase: AAT17_02115; purine-nucleoside phosphorylase: AAT17_08980.
* beta-D-Fructose 6-phosphate <=> alpha-D-Glucose 6-phosphate. alpha-D-Glucose 6-phosphate <=> beta-D-Fructose 6-phosphate (R02740, EC 5.3.1.9). Catalysed by glucose-6-phosphate isomerase: pgi.
* 3-Oxoacyl-[acyl-carrier protein] <=> (3R)-3-Hydroxyacyl-[acyl-carrier protein]. (3R)-3-Hydroxyacyl-[acyl-carrier protein] + NADP+ <=> 3-Oxoacyl-[acyl-carrier protein] + NADPH + H+ (R02767, EC 1.1.1.100). Catalysed by 3-oxoacyl-[acyl-carrier protein] reductase: AAT17_00130, AAT17_02795, AAT17_09485.
* (3R)-3-Hydroxyacyl-[acyl-carrier protein] <=> trans-2,3-Dehydroacyl-[acyl-carrier protein]. (3R)-3-Hydroxyacyl-[acyl-carrier protein] <=> trans-2,3-Dehydroacyl-[acyl-carrier protein] + H2O (R10208, EC 4.2.1.59). Catalysed by 3-hydroxyacyl-[acyl-carrier-protein] dehydratase: AAT17_00995; UDP-3-O-[3-hydroxymyristoyl] N-acetylglucosamine deacetylase / 3-hydroxyacyl-[acyl-carrier-protein] dehydratase: AAT17_00100.
* UDP-N-acetylmuramoyl-L-alanine <=> UDP-N-acetylmuramoyl-L-alanyl-D-glutamate. ATP + UDP-N-acetylmuramoyl-L-alanine + D-Glutamate <=> ADP + Orthophosphate + UDP-N-acetylmuramoyl-L-alanyl-D-glutamate (R02783, EC 6.3.2.9). Catalysed by UDP-N-acetylmuramoylalanine--D-glutamate ligase: AAT17_04880.
* UDP-N-acetylmuramoyl-L-alanyl-gamma-D-glutamyl-L-lysine <=> UDPMurNAc(oyl-L-Ala-D-gamma-Glu-L-Lys-D-Ala-D-Ala). ATP + UDP-N-acetylmuramoyl-L-alanyl-gamma-D-glutamyl-L-lysine + D-Alanyl-D-alanine <=> ADP + Orthophosphate + UDPMurNAc(oyl-L-Ala-D-gamma-Glu-L-Lys-D-Ala-D-Ala) (R04573, EC 6.3.2.10). Catalysed by UDP-N-acetylmuramoyl-tripeptide--D-alanyl-D-alanine ligase: AAT17_09230.
* UDPMurNAc(oyl-L-Ala-D-gamma-Glu-L-Lys-D-Ala-D-Ala) <=> MurAc(oyl-L-Ala-D-gamma-Glu-L-Lys-D-Ala-D-Ala)-diphospho-undecaprenol. UDPMurNAc(oyl-L-Ala-D-gamma-Glu-L-Lys-D-Ala-D-Ala) + di-trans,poly-cis-Undecaprenyl phosphate <=> UMP + MurAc(oyl-L-Ala-D-gamma-Glu-L-Lys-D-Ala-D-Ala)-diphospho-undecaprenol (R05629, EC 2.7.8.13). Catalysed by phospho-N-acetylmuramoyl-pentapeptide-transferase: AAT17_04885.
* MurAc(oyl-L-Ala-D-gamma-Glu-L-Lys-D-Ala-D-Ala)-diphospho-undecaprenol <=> Undecaprenyl-diphospho-N-acetylmuramoyl-(N-acetylglucosamine)-L-alanyl-gamma-D-glutamyl-L-lysyl-D-alanyl-D-alanine. MurAc(oyl-L-Ala-D-gamma-Glu-L-Lys-D-Ala-D-Ala)-diphospho-undecaprenol + UDP-N-acetyl-alpha-D-glucosamine <=> Undecaprenyl-diphospho-N-acetylmuramoyl-(N-acetylglucosamine)-L-alanyl-gamma-D-glutamyl-L-lysyl-D-alanyl-D-alanine + UDP (R05662, EC 2.4.1.227). Catalysed by UDP-N-acetylglucosamine--N-acetylmuramyl-(pentapeptide) pyrophosphoryl-undecaprenol N-acetylglucosamine transferase: AAT17_04870.
* XTP <=> Xanthosine 5'-phosphate. XTP + H2O <=> Xanthosine 5'-phosphate + Diphosphate (R02720, EC 3.6.1.66). Catalysed by XTP/dITP diphosphohydrolase: AAT17_12330.
* Pantetheine <=> Pantetheine 4'-phosphate. ATP + Pantetheine <=> ADP + Pantetheine 4'-phosphate (R02971, EC 2.7.1.33). Catalysed by type III pantothenate kinase: AAT17_09220.
* UDP-N-acetylmuramoyl-L-alanine <=> UDP-N-acetylmuramate. ATP + UDP-N-acetylmuramate + L-Alanine <=> ADP + Orthophosphate + UDP-N-acetylmuramoyl-L-alanine (R03193, EC 6.3.2.8). Catalysed by UDP-N-acetylmuramate--alanine ligase: AAT17_04865.
* 4-Trimethylammoniobutanal <=> 4-Trimethylammoniobutanoate. 4-Trimethylammoniobutanal + NAD+ + H2O <=> 4-Trimethylammoniobutanoate + NADH + H+ (R03283, EC 1.2.1.3). Catalysed by aldehyde dehydrogenase (NAD+): AAT17_00485, AAT17_04780.
* 3'-AMP <=> Adenosine. 3'-AMP + H2O <=> Adenosine + Orthophosphate (R01562, EC 3.1.3.6). Catalysed by 5'/3'-nucleotidase: AAT17_09385.
* 3'-UMP <=> Uridine. 3'-UMP + H2O <=> Uridine + Orthophosphate (R01877, EC 3.1.3.6). Catalysed by 5'/3'-nucleotidase: AAT17_09385.
* Carbamate <=> Carbamoyl phosphate. ATP + Carbamate <=> ADP + Carbamoyl phosphate (R01395, EC 6.3.5.5). Catalysed by carbamoyl-phosphate synthase large subunit: AAT17_03000; carbamoyl-phosphate synthase small subunit: AAT17_03890.
* D-Allose 6-phosphate <=> D-Allulose 6-phosphate (R09030, EC 5.3.1.6). Catalysed by ribose 5-phosphate isomerase B: AAT17_07470.
* L-Selenocysteine <=> L-Alanine + Hydrogen selenide. L-Selenocysteine + Reduced acceptor <=> Hydrogen selenide + L-Alanine + Acceptor (R03599, EC 4.4.1.16). Catalysed by cysteine desulfurase / selenocysteine lyase: AAT17_07020.
* Glutaminyl-tRNA <=> L-Glutamine. ATP + L-Glutamine + tRNA(Gln) <=> AMP + Diphosphate + Glutaminyl-tRNA (R03652, EC 6.1.1.18). Catalysed by glutaminyl-tRNA synthetase: AAT17_07505.
* 3'-CMP <=> Cytidine. 3'-CMP + H2O <=> Cytidine + Orthophosphate (R02370, EC 3.1.3.6). Catalysed by 5'/3'-nucleotidase: AAT17_09385.
* Globoside <=> alpha-D-Galactosyl-(1->4)-beta-D-galactosyl-(1->4)-beta-D-glucosyl-(1<->1)-ceramide. alpha-D-Galactosyl-(1->4)-beta-D-galactosyl-(1->4)-beta-D-glucosyl-(1<->1)-ceramide + N-Acetyl-D-galactosamine <=> Globoside + H2O (R04184, EC 3.2.1.52). Catalysed by hexosaminidase: AAT17_11740.
* N-Acetyl-D-galactosaminyl-(N-acetylneuraminyl)-D-galactosyl-D-glucosylceramide <=> GM3. N-Acetyl-D-galactosaminyl-(N-acetylneuraminyl)-D-galactosyl-D-glucosylceramide + H2O <=> GM3 + N-Acetyl-D-galactosamine (R04586, EC 3.2.1.52). Catalysed by hexosaminidase: AAT17_11740.
* 5-Hydroxyindoleacetaldehyde <=> 5-Hydroxyindoleacetate. 5-Hydroxyindoleacetaldehyde + NAD+ + H2O <=> 5-Hydroxyindoleacetate + H+ + NADH (R04903, EC 1.2.1.3). Catalysed by aldehyde dehydrogenase (NAD+): AAT17_00485, AAT17_04780.
* L-Selenocystathionine <=> Selenohomocysteine. L-Selenocystathionine + H2O <=> Selenohomocysteine + Ammonia + Pyruvate (R04941, EC 4.4.1.13). Catalysed by cysteine-S-conjugate beta-lyase: AAT17_03035, AAT17_06485.
* L-Selenomethionine <=> Methaneselenol. L-Selenomethionine + H2O <=> Methaneselenol + Ammonia + 2-Oxobutanoate (R04770, EC 4.4.1.11). Catalysed by methionine-gamma-lyase: AAT17_08410.
* L-Selenomethionine <=> Selenomethionyl-tRNA(Met). ATP + L-Selenomethionine + tRNA(Met) <=> AMP + Diphosphate + Selenomethionyl-tRNA(Met) (R04773, EC 6.1.1.10). Catalysed by methionyl-tRNA synthetase: AAT17_06310.
* GA2 <=> Lactosylceramide. GA2 + H2O <=> Lactosylceramide + N-Acetyl-D-galactosamine (R03492, EC 3.2.1.52). Catalysed by hexosaminidase: AAT17_11740.
* Guanosine 3'-phosphate <=> Guanosine. Guanosine 3'-phosphate + H2O <=> Guanosine + Orthophosphate (R02148, EC 3.1.3.6). Catalysed by 5'/3'-nucleotidase: AAT17_09385.
* trans-3-Chloroacrylic acid <=> trans-3-Chloroallyl aldehyde. trans-3-Chloroallyl aldehyde + H2O <=> trans-3-Chloroacrylic acid + 2 H+ (R05237, EC 1.2.1.3). Catalysed by aldehyde dehydrogenase (NAD+): AAT17_00485, AAT17_04780.
* cis-3-Chloroacrylic acid <=> cis-3-Chloroallyl aldehyde. cis-3-Chloroallyl aldehyde + H2O <=> cis-3-Chloroacrylic acid + 2 H+ (R05238, EC 1.2.1.3). Catalysed by aldehyde dehydrogenase (NAD+): AAT17_00485, AAT17_04780.
* Chloroacetic acid <=> Chloroacetaldehyde. Chloroacetaldehyde + NAD+ + H2O <=> Chloroacetic acid + NADH + H+ (R05286, EC 1.2.1.3). Catalysed by aldehyde dehydrogenase (NAD+): AAT17_00485, AAT17_04780.
* Chloroacetic acid <=> Glycolate. Chloroacetic acid + H2O <=> Glycolate + Hydrochloric acid (R05287, EC 3.8.1.2). Catalysed by 2-haloacid dehalogenase: AAT17_02765.
* L-Allothreonine <=> Glycine. L-Allothreonine <=> Glycine + Acetaldehyde (R06171, EC 4.1.2.48). Catalysed by threonine aldolase: AAT17_01155.
* L-Allothreonine <=> L-2-Amino-3-oxobutanoic acid. L-Allothreonine + NADP+ <=> L-2-Amino-3-oxobutanoic acid + NADPH + H+ (R10851, EC 1.1.1.381). Catalysed by 3-hydroxy acid dehydrogenase / malonic semialdehyde reductase: AAT17_07215.
* (S)-2-Aminobutanoate <=> 2-Oxobutanoate. (S)-2-Aminobutanoate + 2-Oxoglutarate <=> 2-Oxobutanoate + L-Glutamate (R10991, EC 2.6.1.42). Catalysed by branched-chain amino acid aminotransferase: AAT17_00850, AAT17_01640.
* gamma-L-Glutamyl-L-2-aminobutyrate <=> Ophthalmate. ATP + gamma-L-Glutamyl-L-2-aminobutyrate + Glycine <=> ADP + Orthophosphate + Ophthalmate (R10994, EC 6.3.2.3). Catalysed by glutathione synthase: AAT17_00915.
* H. pylori KDO2-lipid IVA <=> Stearoyl-KDO2-lipid IVA. Octadecanoyl-[acyl-carrier protein] + H. pylori KDO2-lipid IVA <=> Stearoyl-KDO2-lipid IVA + Acyl-carrier protein (R12193, EC 2.3.1.-). Catalysed by Kdo2-lipid IVA lauroyltransferase/acyltransferase: AAT17_01390.
* Acyl-[acyl-carrier protein] + Malonyl-[acyl-carrier protein] <=> 3-Oxoacyl-[acyl-carrier protein] + CO2 + Acyl-carrier protein (R02768, EC 2.3.1.179, 2.3.1.41). Catalysed by 3-oxoacyl-[acyl-carrier-protein] synthase I: AAT17_00985; 3-oxoacyl-[acyl-carrier-protein] synthase II: AAT17_06705.

Other genes on the map
* AAT17_11065: cytochrome C oxidase subunit III [K00406]
* AAT17_07360: ATP synthase F0 subunit A [K02108]
* AAT17_07350: ATP F0F1 synthase subunit B [K02109]
* AAT17_07355: ATP synthase subunit C [K02110]
* AAT17_07340: ATP F0F1 synthase subunit alpha [K02111; EC 7.1.2.2, 7.2.2.1]
* AAT17_06920: ATP synthase subunit beta [K02112; EC 7.1.2.2, 7.2.2.1]
* AAT17_07345: ATP synthase subunit delta [K02113]
* AAT17_06925: ATP synthase subunit delta [K02114]
* AAT17_07335: ATP F0F1 synthase subunit gamma [K02115]
* AAT17_08820: cytochrome C oxidase [K02274; EC 7.1.1.9]
* AAT17_08815: cytochrome C oxidase subunit II [K02275; EC 7.1.1.9]
* AAT17_08225: cytochrome oxidase subunit III [K02276; EC 7.1.1.9]
* AAT17_08230: cytochrome oxidase subunit III [K02276; EC 7.1.1.9]
* AAT17_08235: membrane protein [K02277; EC 7.1.1.9]
* AAT17_04895: penicillin-binding protein [K03587; EC 3.4.16.4]
* AAT17_02335: NADH dehydrogenase [K03885; EC 1.6.5.9]
* AAT17_08360: penicillin-binding protein [K05366; EC 2.4.99.28, 3.4.16.4]
* AAT17_08655: penicillin-binding protein [K05367; EC 2.4.99.28]
* AAT17_09115: penicillin-binding protein [K05515; EC 3.4.16.4]
* AAT17_12185: phytoene dehydrogenase [K10210; EC 1.14.99.44]
* AAT17_11055: bifunctional cbb3-type cytochrome c oxidase subunit I/II [K15862; EC 7.1.1.9]

Modules complete in this genome
* Lysine biosynthesis, DAP aminotransferase pathway, aspartate => lysine (M00527)
* Serine biosynthesis, glycerate-3P => serine (M00020)
* Tryptophan biosynthesis, chorismate => tryptophan (M00023)
* C10-C20 isoprenoid biosynthesis, bacteria (M00364)
* Histidine biosynthesis, PRPP => histidine (M00026)
* De novo purine biosynthesis, PRPP + glutamine => IMP (M00048)
* Adenine ribonucleotide biosynthesis, IMP => ADP,ATP (M00049)
* Guanine ribonucleotide biosynthesis, IMP => GDP,GTP (M00050)
* Pyrimidine ribonucleotide biosynthesis, UMP => UDP/UTP,CDP/CTP (M00052)
* Deoxyribonucleotide biosynthesis, ADP/GDP/CDP/UDP => dATP/dGTP/dCTP/dUTP (M00053)
* beta-Oxidation, acyl-CoA synthesis (M00086)
* CMP-KDO biosynthesis, ribulose-5P => CMP-KDO (M00063)
* Tryptophan metabolism, tryptophan => kynurenine => 2-aminomuconate (M00038)
* Histidine degradation, histidine => N-formiminoglutamate => glutamate (M00045)
* Citrate cycle, first carbon oxidation, oxaloacetate => 2-oxoglutarate (M00010)
* Citrate cycle, second carbon oxidation, 2-oxoglutarate => oxaloacetate (M00011)
* Glyoxylate cycle (M00012)
* Glycolysis, core module involving three-carbon compounds (M00002)
* Gluconeogenesis, oxaloacetate => fructose-6P (M00003)
* PRPP biosynthesis, ribose-5P => PRPP (M00005)
* Pentose phosphate pathway, non-oxidative phase, fructose-6P => ribose-5P (M00007)
* Citrate cycle (TCA cycle, Krebs cycle) (M00009)
* Coenzyme A biosynthesis, pantothenate => CoA (M00120)
* Heme biosynthesis, plants and bacteria, glutamate => heme (M00121)
* Biotin biosynthesis, pimeloyl-ACP/CoA => biotin (M00123)
* Lycopene biosynthesis, geranylgeranyl-PP => lycopene (M00097)
* Cytochrome c oxidase, prokaryotes (M00155)
* Glycine cleavage system (M00621)
* F-type ATPase, prokaryotes and chloroplasts (M00157)
* Fatty acid biosynthesis, initiation (M00082)
* Fatty acid biosynthesis, elongation (M00083)
* Pyruvate oxidation, pyruvate => acetyl-CoA (M00307)
* Phosphatidylethanolamine (PE) biosynthesis, PA => PS => PE (M00093)
* dTDP-L-Rha biosynthesis, Glc-1P => dTDP-L-Rha (M00793)
* Lipoic acid biosynthesis, plants and bacteria, octanoyl-ACP => dihydrolipoyl-E2/H (M00881)
* Proline degradation, proline => glutamate (M00970)
* Proline metabolism (M00972)
* NAD biosynthesis, tryptophan => quinolinate => NAD (M00912)
* Thiamine salvage pathway, HMP/HET => TMP (M00899)
* UDP-GalNAcA biosynthesis, UDP-GlcNAc => UDP-GalNAcA (M01036)
* UDP-ManNAcA biosynthesis, UDP-GlcNAc => UDP-ManNAcA (M01014)
* Zeaxanthin biosynthesis, lycopene => beta-carotene => zeaxanthin (M01045)
* GDP-Man biosynthesis, Fru-6P => GDP-Man (M01000)

Related pathways
* Glycolysis / Gluconeogenesis; Citrate cycle (TCA cycle); Pentose phosphate pathway; Pentose and glucuronate interconversions; Fructose and mannose metabolism; Galactose metabolism; Ascorbate and aldarate metabolism; Fatty acid biosynthesis; Fatty acid degradation; Ubiquinone and other terpenoid-quinone biosynthesis; Oxidative phosphorylation; Arginine biosynthesis; Purine metabolism; Pyrimidine metabolism; Alanine, aspartate and glutamate metabolism; Glycine, serine and threonine metabolism; Monobactam biosynthesis; Cysteine and methionine metabolism; Valine, leucine and isoleucine degradation; Valine, leucine and isoleucine biosynthesis; Lysine biosynthesis; Lysine degradation; Arginine and proline metabolism; Histidine metabolism; Tyrosine metabolism; Phenylalanine metabolism; Benzoate degradation; Tryptophan metabolism; Phenylalanine, tyrosine and tryptophan biosynthesis; Novobiocin biosynthesis; beta-Alanine metabolism; Selenocompound metabolism; Cyanoamino acid metabolism; D-Amino acid metabolism; Glutathione metabolism; Starch and sucrose metabolism; Other glycan degradation; Amino sugar and nucleotide sugar metabolism; Streptomycin biosynthesis; Polyketide sugar unit biosynthesis; Acarbose and validamycin biosynthesis; Lipopolysaccharide biosynthesis; O-Antigen nucleotide sugar biosynthesis; Exopolysaccharide biosynthesis; Peptidoglycan biosynthesis; Teichoic acid biosynthesis; Glycerolipid metabolism; Glycerophospholipid metabolism; alpha-Linolenic acid metabolism; Sphingolipid metabolism; Pyruvate metabolism; Chloroalkane and chloroalkene degradation; Aminobenzoate degradation; Glyoxylate and dicarboxylate metabolism; Nitrotoluene degradation; Propanoate metabolism; Styrene degradation; Butanoate metabolism; One carbon pool by folate; Methane metabolism; Thiamine metabolism; Riboflavin metabolism; Vitamin B6 metabolism; Nicotinate and nicotinamide metabolism; Pantothenate and CoA biosynthesis; Biotin metabolism; Lipoic acid metabolism; Folate biosynthesis; Porphyrin metabolism; Terpenoid backbone biosynthesis; Carotenoid biosynthesis; Pinene, camphor and geraniol degradation; Nitrogen metabolism; Sulfur metabolism; Caprolactam degradation; Biosynthesis of unsaturated fatty acids
